AGORA2 Streptococcus pneumoniae PCS70012: Pyruvate metabolism
Organism: Streptococcus pneumoniae PCS70012
15 reactions and 20 genes.

1. acetaldehyde dehydrogenase (acetylating), EC 1.2.1.10
   Acetaldehyde + CoA + NAD+ <-> Acetyl-CoA + H+ + NADH  (cytosol)
   Genes: PCS70012_RS12775

2. Acetyl-CoA:carbon-dioxide ligase (ADP-forming), EC 6.4.1.2
   Acetyl-CoA + Carboxybiotin-carboxyl-carrier protein -> Holocarboxylase (biotin covalent bound to Lys residue of apoC) + Malonyl-CoA  (cytosol)
   Genes: PCS70012_RS10005 and PCS70012_RS10010

3. phosphotransacetylase, EC 2.3.1.8
   Acetyl-CoA + phosphate <-> Acetyl phosphate + CoA  (cytosol)
   Genes: PCS70012_RS06885

4. acetate kinase, EC 2.7.2.1
   Acetate + ATP <-> Acetyl phosphate + ADP  (cytosol)
   Genes: PCS70012_RS12860

5. alcohol dehydrogenase (glycerol), EC 1.1.1.1
   D-Glyceraldehyde + H+ + NADH <-> Glycerol + NAD+  (cytosol)
   Genes: PCS70012_RS14180 or PCS70012_RS10620 or PCS70012_RS03540 or PCS70012_RS12775

6. Lactaldehyde Dehydrogenase, EC 1.2.1.22
   H2O + (S)-lactaldehyde + NAD+ -> 2 H+ + L-lactate + NADH  (cytosol)
   Genes: PCS70012_RS13550

7. L-Lactate dehydrogenase, irreversible
   2 Ferricytochrome c + L-lactate -> 2 Ferrocytochrome C + 2 H+ + Pyruvate  (cytosol)
   Genes: PCS70012_RS06415

8. pyruvate formate lyase, EC 2.3.1.54
   CoA + Pyruvate -> Acetyl-CoA + Formate  (cytosol)
   Genes: (PCS70012_RS10775 or PCS70012_RS09850) or (PCS70012_RS10805 or PCS70012_RS12455)

9. pyruvate oxidase, EC 1.2.3.3
   H+ + O2 + phosphate + Pyruvate -> Acetyl phosphate + CO2 + Hydrogen peroxide  (cytosol)
   Genes: PCS70012_RS08705

10. L-Lactate dehydrogenase (ubiquinone), EC 1.1.2.3
   L-lactate + Ubiquinone-8 -> Pyruvate + Ubiquinol-8  (cytosol)
   Genes: PCS70012_RS06415

11. L-Lactate dehydrogenase (menaquinone), EC 1.1.2.3
   L-lactate + Menaquinone 8 -> Menaquinol 8 + Pyruvate  (cytosol)
   Genes: PCS70012_RS06415

12. phosphoenolpyruvate carboxylase, reversible, EC 4.1.1.31
   H+ + Oxaloacetate + phosphate <-> CO2 + H2O + Phosphoenolpyruvate  (cytosol)
   Genes: PCS70012_RS07045

13. Dihydroxyacetone phosphotransferase, EC 2.7.1.121
   glycerone + Phosphoenolpyruvate -> Dihydroxyacetone phosphate + Pyruvate  (cytosol)
   Genes: (PCS70012_RS06610 or PCS70012_RS14570) or (PCS70012_RS06610 or PCS70012_RS14570)

14. Hydroxyacylglutathione Hydrolase, EC 3.1.2.6
   H2O + (R)-S-lactoylglutathionate(1-) -> Reduced glutathione + H+ + D-lactate  (cytosol)
   Genes: PCS70012_RS04500

15. Lactoylglutathione Lyase, EC 4.4.1.5
   Reduced glutathione + methylglyoxal -> (R)-S-lactoylglutathionate(1-)  (cytosol)
   Genes: PCS70012_RS07570

Genes: PCS70012_RS12775, PCS70012_RS10005, PCS70012_RS10010, PCS70012_RS12860, PCS70012_RS14180, PCS70012_RS10620, PCS70012_RS03540, PCS70012_RS06610, PCS70012_RS14570, PCS70012_RS04500, PCS70012_RS13550, PCS70012_RS07570, PCS70012_RS06415, PCS70012_RS10775, PCS70012_RS09850, PCS70012_RS10805, PCS70012_RS12455, PCS70012_RS07045, PCS70012_RS06885, PCS70012_RS08705